Biosynthesis of secondary metabolites - Rhodococcus ruber (part 3 of 3)
KEGG pathway rrz01110
Organism: Rhodococcus ruber (Prokaryotes > Bacteria > Actinomycetota > Rhodococcus)
Genes are placed on KEGG's reference pathway by orthology. The organism may not use every step.

Further reactions:
- sn-Glycerol 3-phosphate <=> Glycerone phosphate. sn-Glycerol 3-phosphate + FAD <=> Glycerone phosphate + FADH2 (R00848, EC 1.1.5.3). Catalysed by glycerol-3-phosphate dehydrogenase: CS378_01675, CS378_07030.
- sn-Glycerol 3-phosphate <=> 1-Acyl-sn-glycerol 3-phosphate. sn-Glycerol 3-phosphate + Acyl-CoA <=> 1-Acyl-sn-glycerol 3-phosphate + CoA (R00851, EC 2.3.1.15). Catalysed by glycerol-3-phosphate O-acyltransferase: CS378_21020.
- D-Ribulose 5-phosphate <=> D-Xylulose 5-phosphate (R01529, EC 5.1.3.1). Catalysed by ribulose-phosphate 3-epimerase: rpe (CS378_02915), rpe (CS378_21705).
- 2-Polyprenyl-6-methoxy-1,4-benzoquinone <=> 2-Polyprenyl-3-methyl-6-methoxy-1,4-benzoquinone. 2-Polyprenyl-6-methoxy-1,4-benzoquinone + S-Adenosyl-L-methionine <=> 2-Polyprenyl-3-methyl-6-methoxy-1,4-benzoquinone + S-Adenosyl-L-homocysteine (R08774). Catalysed by demethylmenaquinone methyltransferase / 2-methoxy-6-polyprenyl-1,4-benzoquinol methylase: CS378_08500.
- D-Fructose 6-phosphate <=> D-Fructose 1,6-bisphosphate. ATP + D-Fructose 6-phosphate <=> ADP + D-Fructose 1,6-bisphosphate (R00756, EC 2.7.1.11). Catalysed by 6-phosphofructokinase 2: CS378_02905; ATP-dependent phosphofructokinase / diphosphate-dependent phosphofructokinase: CS378_05990.
- D-Fructose 1,6-bisphosphate <=> Glycerone phosphate + D-Glyceraldehyde 3-phosphate (R01068, EC 4.1.2.13). Catalysed by fructose-bisphosphate aldolase, class II: CS378_09990.
- D-Glyceraldehyde 3-phosphate <=> Glycerone phosphate (R01015, EC 5.3.1.1). Catalysed by triosephosphate isomerase (TIM): CS378_02975.
- D-Glyceraldehyde 3-phosphate <=> 3-Phospho-D-glyceroyl phosphate. D-Glyceraldehyde 3-phosphate + Orthophosphate + NAD+ <=> 3-Phospho-D-glyceroyl phosphate + NADH + H+ (R01061, EC 1.2.1.12). Catalysed by glyceraldehyde 3-phosphate dehydrogenase (phosphorylating): gap (CS378_02965).
- D-Glyceraldehyde 3-phosphate + D-Fructose 6-phosphate <=> D-Erythrose 4-phosphate + D-Xylulose 5-phosphate. D-Fructose 6-phosphate + D-Glyceraldehyde 3-phosphate <=> D-Erythrose 4-phosphate + D-Xylulose 5-phosphate (R01067, EC 2.2.1.1). Catalysed by transketolase: CS378_03025.
- D-Glyceraldehyde 3-phosphate + Sedoheptulose 7-phosphate <=> D-Xylulose 5-phosphate + D-Ribose 5-phosphate. Sedoheptulose 7-phosphate + D-Glyceraldehyde 3-phosphate <=> D-Ribose 5-phosphate + D-Xylulose 5-phosphate (R01641, EC 2.2.1.1). Catalysed by transketolase: CS378_03025.
- D-Ribose 5-phosphate <=> 5-Phospho-alpha-D-ribose 1-diphosphate. ATP + D-Ribose 5-phosphate <=> AMP + 5-Phospho-alpha-D-ribose 1-diphosphate (R01049, EC 2.7.6.1). Catalysed by ribose-phosphate pyrophosphokinase: CS378_22410.
- D-Ribose 5-phosphate <=> D-Ribulose 5-phosphate (R01056, EC 5.3.1.6). Catalysed by ribose 5-phosphate isomerase B: CS378_00630.
- D-Glyceraldehyde 3-phosphate + Sedoheptulose 7-phosphate <=> D-Erythrose 4-phosphate + D-Fructose 6-phosphate. Sedoheptulose 7-phosphate + D-Glyceraldehyde 3-phosphate <=> D-Erythrose 4-phosphate + D-Fructose 6-phosphate (R08575, EC 2.2.1.2). Catalysed by transaldolase: tal (CS378_03020).
- D-Fructose 6-phosphate <=> D-Fructose 1,6-bisphosphate. D-Fructose 1,6-bisphosphate + H2O <=> D-Fructose 6-phosphate + Orthophosphate (R00762, EC 3.1.3.11). Catalysed by fructose-1,6-bisphosphatase II: glpX (CS378_22825).
- D-Fructose 6-phosphate <=> D-Fructose 1,6-bisphosphate. Diphosphate + D-Fructose 6-phosphate <=> Orthophosphate + D-Fructose 1,6-bisphosphate (R00764, EC 2.7.1.90). Catalysed by ATP-dependent phosphofructokinase / diphosphate-dependent phosphofructokinase: CS378_05990.
- 2-Oxoadipate <=> Glutaryl-CoA. 2-Oxoadipate + CoA + NAD+ <=> Glutaryl-CoA + CO2 + NADH + H+ (R01933, EC 1.2.1.-). Catalysed by dihydrolipoyl dehydrogenase: lpdA.
- Glutaryl-CoA <=> Crotonoyl-CoA. Glutaryl-CoA + Electron-transferring flavoprotein <=> Crotonoyl-CoA + Reduced electron-transferring flavoprotein + CO2 (R02488, EC 1.3.8.6). Catalysed by glutaryl-CoA dehydrogenase: CS378_15730.
- Indole <=> L-Tryptophan. L-Serine + Indole <=> L-Tryptophan + H2O (R00674, EC 4.2.1.20). Catalysed by tryptophan synthase alpha chain: CS378_04515; tryptophan synthase beta chain: trpB; tryptophan synthase beta chain: CS378_23745.
- Urea <=> Urea-1-carboxylate. ATP + Urea + HCO3- <=> ADP + Orthophosphate + Urea-1-carboxylate (R00774, EC 6.3.4.6). Catalysed by urea/guanidine carboxylase: CS378_02380, uca (CS378_09310).
- Urea-1-carboxylate <=> CO2. Urea-1-carboxylate + H2O <=> 2 CO2 + 2 Ammonia (R00005, EC 3.5.1.54). Catalysed by allophanate hydrolase: atzF (CS378_09315).
- L-Arginine <=> L-Citrulline. L-Arginine + H2O <=> L-Citrulline + Ammonia (R00552, EC 3.5.3.6). Catalysed by arginine deiminase: arcA (CS378_22170).
- L-Arginine <=> Agmatine. L-Arginine <=> Agmatine + CO2 (R00566, EC 4.1.1.19). Catalysed by arginine decarboxylase: CS378_15010.
- Agmatine <=> N-Carbamoylputrescine. Agmatine + H2O <=> N-Carbamoylputrescine + Ammonia (R01416, EC 3.5.3.12). Catalysed by agmatine deiminase: CS378_11300.
- Propanoyl-CoA <=> (S)-Methylmalonyl-CoA. ATP + Propanoyl-CoA + HCO3- <=> ADP + Orthophosphate + (S)-Methylmalonyl-CoA (R01859, EC 6.4.1.3). Catalysed by acetyl-CoA/propionyl-CoA/long-chain acyl-CoA carboxylase, biotin carboxylase, biotin carboxyl carrier protein: CS378_06915; acetyl-CoA/propionyl-CoA carboxylase carboxyl transferase subunit: CS378_05520; propionyl-CoA/long-chain acyl-CoA carboxylase carboxyl transferase subunit: CS378_06870; acyl-CoA carboxylase epsilon subunit: CS378_06875.
- Prephenate <=> 3-(4-Hydroxyphenyl)pyruvate. Prephenate + NAD+ <=> 3-(4-Hydroxyphenyl)pyruvate + CO2 + NADH + H+ (R01728, EC 1.3.1.12). Catalysed by prephenate dehydrogenase: CS378_17960.
- Isocitrate <=> Oxalosuccinate. Isocitrate + NADP+ <=> Oxalosuccinate + NADPH + H+ (R01899, EC 1.1.1.42). Catalysed by isocitrate dehydrogenase: CS378_07235.
- Oxalosuccinate <=> 2-Oxoglutarate. Oxalosuccinate <=> 2-Oxoglutarate + CO2 (R00268, EC 1.1.1.42). Catalysed by isocitrate dehydrogenase: CS378_07235.
- (S)-Malate <=> Oxaloacetate. (S)-Malate + Quinone <=> Oxaloacetate + Hydroquinone (R00361, EC 1.1.5.4). Catalysed by malate dehydrogenase (quinone): CS378_01345.
- (S)-Malate <=> Fumarate. (S)-Malate <=> Fumarate + H2O (R01082, EC 4.2.1.2). Catalysed by fumarate hydratase, class I: CS378_23225; fumarate hydratase, class II: aspA (CS378_22820).
- D-Glucose 1-phosphate <=> alpha-D-Glucose 6-phosphate (R00959, EC 5.4.2.2). Catalysed by phosphoglucomutase: CS378_06335.
- alpha-D-Glucose 6-phosphate <=> beta-D-Glucose 6-phosphate (R02739, EC 5.3.1.9). Catalysed by glucose-6-phosphate isomerase: CS378_21875.
- beta-D-Glucose 6-phosphate <=> D-Glucono-1,5-lactone 6-phosphate. beta-D-Glucose 6-phosphate + NADP+ <=> D-Glucono-1,5-lactone 6-phosphate + NADPH + H+ (R02736, EC 1.1.1.363, 1.1.1.49). Catalysed by glucose-6-phosphate 1-dehydrogenase: CS378_03015, zwf (CS378_14965).
- D-Glucono-1,5-lactone 6-phosphate <=> 6-Phospho-D-gluconate. D-Glucono-1,5-lactone 6-phosphate + H2O <=> 6-Phospho-D-gluconate (R02035, EC 3.1.1.31). Catalysed by 6-phosphogluconolactonase: pgl (CS378_03005).
- 6-Phospho-D-gluconate <=> D-Ribulose 5-phosphate. 6-Phospho-D-gluconate + NADP+ <=> D-Ribulose 5-phosphate + CO2 + NADPH + H+ (R01528, EC 1.1.1.44). Catalysed by 6-phosphogluconate dehydrogenase: CS378_03730.
- 6-Phospho-D-gluconate <=> D-Ribulose 5-phosphate. 6-Phospho-D-gluconate + NAD+ <=> D-Ribulose 5-phosphate + CO2 + NADH + H+ (R10221, EC 1.1.1.343). Catalysed by 6-phosphogluconate dehydrogenase: CS378_03730.
- beta-D-Glucose 6-phosphate <=> D-Glucono-1,5-lactone 6-phosphate. beta-D-Glucose 6-phosphate + NAD+ <=> D-Glucono-1,5-lactone 6-phosphate + NADH + H+ (R10907, EC 1.1.1.363). Catalysed by glucose-6-phosphate 1-dehydrogenase: CS378_03015, zwf.
- alpha-D-Glucose 6-phosphate <=> beta-D-Fructose 6-phosphate (R02740, EC 5.3.1.9). Catalysed by glucose-6-phosphate isomerase: CS378_21875.
- alpha-D-Glucose 6-phosphate <=> D-Fructose 6-phosphate (R13199, EC 5.3.1.9). Catalysed by glucose-6-phosphate isomerase: CS378_21875.
- D-Glucose 1-phosphate <=> D-Glucose 6-phosphate (R08639, EC 5.4.2.2). Catalysed by phosphoglucomutase: CS378_06335.
- D-Glucose 6-phosphate <=> D-Glucose. ATP + D-Glucose <=> ADP + D-Glucose 6-phosphate (R00299, EC 2.7.1.2). Catalysed by glucokinase: CS378_05125, CS378_12335, CS378_14990.
- D-Gluconic acid <=> 6-Phospho-D-gluconate. ATP + D-Gluconic acid <=> ADP + 6-Phospho-D-gluconate (R01737, EC 2.7.1.12). Catalysed by gluconokinase: CS378_06285.
- D-Glucose 6-phosphate <=> D-Fructose 6-phosphate (R00771, EC 5.3.1.9). Catalysed by glucose-6-phosphate isomerase: CS378_21875.
- D-Glucose 6-phosphate <=> 1D-myo-Inositol 3-phosphate (R07324, EC 5.5.1.4). Catalysed by myo-inositol-1-phosphate synthase: CS378_15475.
- 1D-myo-Inositol 3-phosphate <=> myo-Inositol. 1D-myo-Inositol 3-phosphate + H2O <=> myo-Inositol + Orthophosphate (R01187, EC 3.1.3.25). Catalysed by myo-inositol-1(or 4)-monophosphatase: CS378_01975, CS378_04580.
- Starch <=> D-Glucose 1-phosphate. Starch + Orthophosphate <=> Amylose + D-Glucose 1-phosphate (R02111, EC 2.4.1.1). Catalysed by glycogen phosphorylase: CS378_00060; 4-alpha-glucanotransferase: malQ (CS378_24765).
- Starch <=> Maltose + Dextrin. Starch <=> Dextrin + Maltose (R02112, EC 3.2.1.1). Catalysed by maltose alpha-D-glucosyltransferase / alpha-amylase: treS (CS378_21150).
- Maltodextrin <=> Maltose. Maltodextrin + H2O <=> Maltose (R11262, EC 3.2.1.1). Catalysed by maltose alpha-D-glucosyltransferase / alpha-amylase: treS.
- alpha,alpha-Trehalose <=> D-Glucose. alpha,alpha-Trehalose + H2O <=> 2 D-Glucose (R00010, EC 3.2.1.28). Catalysed by alpha,alpha-trehalase: otsB (CS378_00365), otsB (CS378_19425).
- L-Homoserine <=> O-Succinyl-L-homoserine. Succinyl-CoA + L-Homoserine <=> CoA + O-Succinyl-L-homoserine (R01777, EC 2.3.1.46). Catalysed by homoserine O-acetyltransferase/O-succinyltransferase: CS378_07245.
- O-Succinyl-L-homoserine <=> Succinate + L-Cystathionine. O-Succinyl-L-homoserine + L-Cysteine <=> L-Cystathionine + Succinate (R03260, EC 2.5.1.48). Catalysed by cystathionine gamma-synthase: CS378_22695.
- Succinate <=> Succinyl-CoA. ATP + Succinate + CoA <=> ADP + Orthophosphate + Succinyl-CoA (R00405, EC 6.2.1.5). Catalysed by succinyl-CoA synthetase alpha subunit: CS378_21910; succinyl-CoA synthetase beta subunit: CS378_21905.
- Succinate <=> Fumarate. Quinone + Succinate <=> Hydroquinone + Fumarate (R02164, EC 1.3.5.1). Catalysed by succinate dehydrogenase flavoprotein subunit: CS378_04710, CS378_07195; succinate dehydrogenase iron-sulfur subunit: CS378_04705, CS378_07200; succinate dehydrogenase cytochrome b subunit: sdhC (CS378_07185); succinate dehydrogenase membrane anchor subunit: CS378_07190.
- Succinate <=> Succinyl-CoA. Succinyl-CoA + Acetate <=> Acetyl-CoA + Succinate (R10343, EC 2.8.3.18). Catalysed by succinyl-CoA:acetate CoA-transferase: CS378_00925.
- L-Threonine <=> 2-Oxobutanoate. L-Threonine <=> 2-Oxobutanoate + Ammonia (R00996, EC 4.3.1.19). Catalysed by threonine dehydratase: CS378_04870.
- gamma-Carotene <=> Chlorobactene. gamma-Carotene + 2 Acceptor <=> Chlorobactene + 2 Reduced acceptor (R07541, EC 1.3.99.39). Catalysed by carotenoid phi-ring synthase / carotenoid chi-ring synthase: CS378_19450.
- Fe-coproporphyrin III <=> Coproporphyrin III. Fe-coproporphyrin III + 2 H+ <=> Coproporphyrin III + Fe2+ (R11329, EC 4.99.1.9). Catalysed by protoporphyrin/coproporphyrin ferrochelatase: CS378_03175.
- Aminofructose 6-phosphate <=> Iminoerythrose 4-phosphate. Aminofructose 6-phosphate + D-Ribose 5-phosphate <=> Iminoerythrose 4-phosphate + Sedoheptulose 7-phosphate (R06590, EC 2.2.1.1). Catalysed by transketolase: CS378_03025.
- Cadaverine <=> 5-Aminopentanal. Cadaverine + H2O + Oxygen <=> 5-Aminopentanal + Ammonia + Hydrogen peroxide (R06740, EC 1.4.3.21). Catalysed by primary-amine oxidase: CS378_18280.
- AMP <=> ADP. ATP + AMP <=> 2 ADP (R00127, EC 2.7.4.3). Catalysed by adenylate kinase: CS378_07655.
- IMP <=> 1-(5'-Phosphoribosyl)-5-formamido-4-imidazolecarboxamide. IMP + H2O <=> 1-(5'-Phosphoribosyl)-5-formamido-4-imidazolecarboxamide (R01127, EC 3.5.4.10). Catalysed by phosphoribosylaminoimidazolecarboxamide formyltransferase / IMP cyclohydrolase: purH (CS378_21935).
- IMP <=> Xanthosine 5'-phosphate. IMP + NAD+ + H2O <=> Xanthosine 5'-phosphate + NADH + H+ (R01130, EC 1.1.1.205). Catalysed by IMP dehydrogenase: CS378_07425, CS378_07430.
- Xanthosine 5'-phosphate <=> Xanthine. Xanthosine 5'-phosphate + Diphosphate <=> Xanthine + 5-Phospho-alpha-D-ribose 1-diphosphate (R02142, EC 2.4.2.8). Catalysed by hypoxanthine phosphoribosyltransferase: hpt (CS378_19025).
- Xanthosine 5'-phosphate <=> Xanthosine. Xanthosine 5'-phosphate + H2O <=> Xanthosine + Orthophosphate (R02719, EC 3.1.3.5). Catalysed by 5'-nucleotidase: CS378_17875; 5'-nucleotidase: CS378_09705; 5'/3'-nucleotidase: CS378_09135.
- Xanthosine <=> Xanthine. Xanthosine + H2O <=> Xanthine + D-Ribose (R02143, EC 3.2.2.1). Catalysed by purine nucleosidase: CS378_20400.
- Xanthosine <=> Xanthine. Xanthosine + Orthophosphate <=> Xanthine + alpha-D-Ribose 1-phosphate (R02297, EC 2.4.2.1). Catalysed by purine-nucleoside phosphorylase: CS378_07090.
- Sulfate <=> Adenylyl sulfate. ATP + Sulfate <=> Diphosphate + Adenylyl sulfate (R00529, EC 2.7.7.4). Catalysed by bifunctional enzyme CysN/CysC: cysC (CS378_25055); sulfate adenylyltransferase subunit 1: CS378_05735; sulfate adenylyltransferase subunit 2: CS378_05730, CS378_25050.
- L-Asparagine <=> L-Aspartate. ATP + L-Aspartate + L-Glutamine + H2O <=> AMP + Diphosphate + L-Asparagine + L-Glutamate (R00578, EC 6.3.5.4). Catalysed by asparagine synthase (glutamine-hydrolysing): asnB (CS378_05230).
- (S)-Lactate <=> Pyruvate. (S)-Lactate + NAD+ <=> Pyruvate + NADH + H+ (R00703, EC 1.1.1.27). Catalysed by L-lactate dehydrogenase: CS378_02120.
- Ethanol <=> Acetaldehyde. Ethanol + NADP+ <=> Acetaldehyde + NADPH + H+ (R00746, EC 1.1.1.2). Catalysed by alcohol dehydrogenase (NADP+): CS378_09235.
- Ethanol <=> Acetaldehyde. Ethanol + NAD+ <=> Acetaldehyde + NADH + H+ (R00754, EC 1.1.1.1). Catalysed by S-(hydroxymethyl)glutathione dehydrogenase / alcohol dehydrogenase: CS378_05535; acetaldehyde dehydrogenase / alcohol dehydrogenase: CS378_03860; alcohol dehydrogenase, propanol-preferring: CS378_07205, CS378_21040.
- 5-Phosphoribosylamine <=> 5-Phospho-alpha-D-ribose 1-diphosphate. 5-Phosphoribosylamine + Diphosphate + L-Glutamate <=> L-Glutamine + 5-Phospho-alpha-D-ribose 1-diphosphate + H2O (R01072, EC 2.4.2.14). Catalysed by amidophosphoribosyltransferase: CS378_20690.
- L-Leucine <=> 4-Methyl-2-oxopentanoate. L-Leucine + 2-Oxoglutarate <=> 4-Methyl-2-oxopentanoate + L-Glutamate (R01090, EC 2.6.1.42). Catalysed by branched-chain amino acid aminotransferase: CS378_05265.
- Butanoyl-CoA <=> Crotonoyl-CoA. Butanoyl-CoA + FAD <=> FADH2 + Crotonoyl-CoA (R01175, EC 1.3.3.6, 1.3.8.7). Catalysed by acyl-CoA oxidase: CS378_08695; acyl-CoA dehydrogenase: CS378_06400, CS378_08260, CS378_10785, CS378_11720, CS378_12610, CS378_12630, CS378_13355, CS378_13620, CS378_14290, CS378_14385, CS378_15490, CS378_17495, CS378_22795.
- alpha-D-Glucose <=> beta-D-Glucose (R01602, EC 5.1.3.3). Catalysed by aldose 1-epimerase: CS378_21395.
- beta-D-Glucose <=> beta-D-Glucose 6-phosphate. ATP + beta-D-Glucose <=> ADP + beta-D-Glucose 6-phosphate (R01600, EC 2.7.1.2). Catalysed by glucokinase: CS378_05125, CS378_12335, CS378_14990.
- beta-D-Glucose <=> beta-D-Glucose 6-phosphate. Polyphosphate + beta-D-Glucose <=> Polyphosphate + beta-D-Glucose 6-phosphate (R02187, EC 2.7.1.63). Catalysed by polyphosphate glucokinase: CS378_01970.
- Apo-[acyl-carrier protein] <=> Acyl-carrier protein. CoA + Apo-[acyl-carrier protein] <=> Adenosine 3',5'-bisphosphate + Acyl-carrier protein (R01625, EC 2.7.8.7). Catalysed by holo-[acyl-carrier protein] synthase: CS378_00180; enterobactin synthetase component D / holo-[acyl-carrier protein] synthase: CS378_01440.
- alpha-D-Glucose <=> alpha-D-Glucose 6-phosphate. ATP + alpha-D-Glucose <=> ADP + alpha-D-Glucose 6-phosphate (R01786, EC 2.7.1.2). Catalysed by glucokinase: CS378_05125, CS378_12335, CS378_14990.
- (S)-3-Hydroxybutanoyl-CoA <=> Acetoacetyl-CoA. (S)-3-Hydroxybutanoyl-CoA + NAD+ <=> Acetoacetyl-CoA + NADH + H+ (R01975, EC 1.1.1.35). Catalysed by 3-hydroxyacyl-CoA dehydrogenase: CS378_13420; 3-hydroxyacyl-CoA dehydrogenase / enoyl-CoA hydratase / 3-hydroxybutyryl-CoA epimerase: CS378_18335.
- alpha-D-Glucose <=> alpha-D-Glucose 6-phosphate. Polyphosphate + alpha-D-Glucose <=> Polyphosphate + alpha-D-Glucose 6-phosphate (R02189, EC 2.7.1.63). Catalysed by polyphosphate glucokinase: CS378_01970.
- N-Acetylornithine <=> N-Acetyl-L-glutamate 5-semialdehyde. N-Acetylornithine + 2-Oxoglutarate <=> N-Acetyl-L-glutamate 5-semialdehyde + L-Glutamate (R02283, EC 2.6.1.11). Catalysed by acetylornithine/N-succinyldiaminopimelate aminotransferase: CS378_04015.
- Prunasin <=> Mandelonitrile. Prunasin + H2O <=> Mandelonitrile + D-Glucose (R02558, EC 3.2.1.21). Catalysed by beta-glucosidase: CS378_04640.
- Long-chain acyl-CoA <=> Long-chain alcohol. Long-chain acyl-CoA + 2 NADPH + 2 H+ <=> Long-chain alcohol + 2 NADP+ + CoA (R10104, EC 1.2.1.84). Catalysed by alcohol-forming fatty acyl-CoA reductase: CS378_07325.
- Long-chain alcohol <=> Wax ester. Long-chain acyl-CoA + Long-chain alcohol <=> CoA + Wax ester (R13459, EC 2.3.1.75). Catalysed by wax synthase / diacylglycerol O-acyltransferase: CS378_00645, CS378_00670, CS378_02085, CS378_02090, CS378_02540, CS378_04655, CS378_06695, CS378_12725, CS378_18025, CS378_21120, CS378_24795.
- (R,R)-Butane-2,3-diol <=> (R)-Acetoin. (R,R)-Butane-2,3-diol + NAD+ <=> (R)-Acetoin + NADH + H+ (R02946, EC 1.1.1.4). Catalysed by (R,R)-butanediol dehydrogenase / meso-butanediol dehydrogenase / diacetyl reductase: CS378_13600; meso-butanediol dehydrogenase / (S,S)-butanediol dehydrogenase / diacetyl reductase: CS378_17520.
- Prunasin <=> Amygdalin. Prunasin + D-Glucose <=> Amygdalin + H2O (R02985, EC 3.2.1.21). Catalysed by beta-glucosidase: CS378_04640.
- (S)-3-Hydroxybutanoyl-CoA <=> Crotonoyl-CoA. (S)-3-Hydroxybutanoyl-CoA <=> Crotonoyl-CoA + H2O (R03026, EC 4.2.1.17). Catalysed by enoyl-CoA hydratase: CS378_06125, CS378_25015; 3-hydroxyacyl-CoA dehydrogenase / enoyl-CoA hydratase / 3-hydroxybutyryl-CoA epimerase: CS378_18335.
- (S)-2-Methylbutanoyl-CoA <=> 2-Methylbut-2-enoyl-CoA. (S)-2-Methylbutanoyl-CoA + Acceptor <=> 2-Methylbut-2-enoyl-CoA + Reduced acceptor (R03172, EC 1.3.8.5, 1.3.8.7). Catalysed by acyl-CoA dehydrogenase: CS378_06400, CS378_08260, CS378_10785, CS378_11720, CS378_12610, CS378_12630, CS378_13355, CS378_13620, CS378_14290, CS378_14385, CS378_15490, CS378_17495, CS378_22795; short-chain 2-methylacyl-CoA dehydrogenase: CS378_07870.
- Links (S)-2-Methylbutanoyl-CoA and CoA. (S)-2-Methylbutanoyl-CoA + Enzyme N6-(dihydrolipoyl)lysine <=> CoA + [Dihydrolipoyllysine-residue (2-methylpropanoyl)transferase] S-(2-methylbutanoyl)dihydrolipoyllysine (R03174, EC 2.3.1.168). Catalysed by 2-oxoisovalerate dehydrogenase E2 component (dihydrolipoyl transacylase): CS378_24930.
- (S,S)-Butane-2,3-diol <=> (S)-Acetoin. (S,S)-Butane-2,3-diol + NAD+ <=> (S)-Acetoin + NADH + H+ (R03707, EC 1.1.1.76). Catalysed by meso-butanediol dehydrogenase / (S,S)-butanediol dehydrogenase / diacetyl reductase: CS378_17520.
- 5-Phosphoribosylamine <=> 5'-Phosphoribosylglycinamide. ATP + 5-Phosphoribosylamine + Glycine <=> ADP + Orthophosphate + 5'-Phosphoribosylglycinamide (R04144, EC 6.3.4.13). Catalysed by phosphoribosylamine---glycine ligase: CS378_20185.
- 5'-Phosphoribosylglycinamide <=> 5'-Phosphoribosyl-N-formylglycinamide. 10-Formyltetrahydrofolate + 5'-Phosphoribosylglycinamide <=> Tetrahydrofolate + 5'-Phosphoribosyl-N-formylglycinamide (R04325, EC 2.1.2.2). Catalysed by phosphoribosylglycinamide formyltransferase 1: CS378_21930.
- 5'-Phosphoribosyl-N-formylglycinamide <=> 2-(Formamido)-N1-(5'-phosphoribosyl)acetamidine. ATP + 5'-Phosphoribosyl-N-formylglycinamide + L-Glutamine + H2O <=> ADP + Orthophosphate + 2-(Formamido)-N1-(5'-phosphoribosyl)acetamidine + L-Glutamate (R04463, EC 6.3.5.3). Catalysed by phosphoribosylformylglycinamidine synthase subunit PurS: CS378_20610; phosphoribosylformylglycinamidine synthase subunit PurQ / glutaminase: CS378_20615; phosphoribosylformylglycinamidine synthase subunit PurL: CS378_20670.
- 2-(Formamido)-N1-(5'-phosphoribosyl)acetamidine <=> Aminoimidazole ribotide. ATP + 2-(Formamido)-N1-(5'-phosphoribosyl)acetamidine <=> ADP + Orthophosphate + Aminoimidazole ribotide (R04208, EC 6.3.3.1). Catalysed by phosphoribosylformylglycinamidine cyclo-ligase: CS378_20695.
- Aminoimidazole ribotide <=> 5-Carboxyamino-1-(5-phospho-D-ribosyl)imidazole. ATP + Aminoimidazole ribotide + HCO3- <=> ADP + Orthophosphate + 5-Carboxyamino-1-(5-phospho-D-ribosyl)imidazole (R07404, EC 6.3.4.18). Catalysed by 5-(carboxyamino)imidazole ribonucleotide synthase: CS378_06840.
- 5-Carboxyamino-1-(5-phospho-D-ribosyl)imidazole <=> 1-(5-Phospho-D-ribosyl)-5-amino-4-imidazolecarboxylate (R07405, EC 5.4.99.18). Catalysed by 5-(carboxyamino)imidazole ribonucleotide mutase: purE (CS378_06835).
- 1-(5-Phospho-D-ribosyl)-5-amino-4-imidazolecarboxylate <=> 1-(5'-Phosphoribosyl)-5-amino-4-(N-succinocarboxamide)-imidazole. ATP + 1-(5-Phospho-D-ribosyl)-5-amino-4-imidazolecarboxylate + L-Aspartate <=> ADP + Orthophosphate + 1-(5'-Phosphoribosyl)-5-amino-4-(N-succinocarboxamide)-imidazole (R04591, EC 6.3.2.6). Catalysed by phosphoribosylaminoimidazole-succinocarboxamide synthase: CS378_20375.
- 1-(5'-Phosphoribosyl)-5-amino-4-(N-succinocarboxamide)-imidazole <=> 1-(5'-Phosphoribosyl)-5-amino-4-imidazolecarboxamide. 1-(5'-Phosphoribosyl)-5-amino-4-(N-succinocarboxamide)-imidazole <=> Fumarate + 1-(5'-Phosphoribosyl)-5-amino-4-imidazolecarboxamide (R04559, EC 4.3.2.2). Catalysed by adenylosuccinate lyase: CS378_20200.
- 1-(5'-Phosphoribosyl)-5-amino-4-imidazolecarboxamide <=> 1-(5'-Phosphoribosyl)-5-formamido-4-imidazolecarboxamide. 10-Formyltetrahydrofolate + 1-(5'-Phosphoribosyl)-5-amino-4-imidazolecarboxamide <=> Tetrahydrofolate + 1-(5'-Phosphoribosyl)-5-formamido-4-imidazolecarboxamide (R04560, EC 2.1.2.3). Catalysed by phosphoribosylaminoimidazolecarboxamide formyltransferase / IMP cyclohydrolase: purH.
- 5'-Phosphoribosylglycinamide <=> 5'-Phosphoribosyl-N-formylglycinamide. Formate + ATP + 5'-Phosphoribosylglycinamide <=> ADP + Orthophosphate + 5'-Phosphoribosyl-N-formylglycinamide (R06974, EC 6.3.1.21). Catalysed by phosphoribosylglycinamide formyltransferase 2: CS378_09770.
- (2S,3S)-3-Hydroxy-2-methylbutanoyl-CoA <=> 2-Methylacetoacetyl-CoA. (2S,3S)-3-Hydroxy-2-methylbutanoyl-CoA + NAD+ <=> 2-Methylacetoacetyl-CoA + NADH + H+ (R04203, EC 1.1.1.35). Catalysed by 3-hydroxyacyl-CoA dehydrogenase: CS378_13420; 3-hydroxyacyl-CoA dehydrogenase / enoyl-CoA hydratase / 3-hydroxybutyryl-CoA epimerase: CS378_18335.
- (2S,3S)-3-Hydroxy-2-methylbutanoyl-CoA <=> 2-Methylbut-2-enoyl-CoA. (2S,3S)-3-Hydroxy-2-methylbutanoyl-CoA <=> 2-Methylbut-2-enoyl-CoA + H2O (R04204, EC 4.2.1.17). Catalysed by enoyl-CoA hydratase: CS378_06125, CS378_25015; 3-hydroxyacyl-CoA dehydrogenase / enoyl-CoA hydratase / 3-hydroxybutyryl-CoA epimerase: CS378_18335.
- 2-Octaprenyl-6-methoxy-1,4-benzoquinone <=> 2-Octaprenyl-3-methyl-6-methoxy-1,4-benzoquinone. 2-Octaprenyl-6-methoxy-1,4-benzoquinone + S-Adenosyl-L-methionine <=> 2-Octaprenyl-3-methyl-6-methoxy-1,4-benzoquinone + S-Adenosyl-L-homocysteine (R04990). Catalysed by demethylmenaquinone methyltransferase / 2-methoxy-6-polyprenyl-1,4-benzoquinol methylase: CS378_08500.
- meso-2,3-Butanediol <=> (S)-Acetoin. meso-2,3-Butanediol + NAD+ <=> (S)-Acetoin + NADH + H+ (R10504, EC 1.1.1.-). Catalysed by (R,R)-butanediol dehydrogenase / meso-butanediol dehydrogenase / diacetyl reductase: CS378_13600.
- meso-2,3-Butanediol <=> (R)-Acetoin. meso-2,3-Butanediol + NAD+ <=> (R)-Acetoin + NADH + H+ (R10505, EC 1.1.1.-). Catalysed by meso-butanediol dehydrogenase / (S,S)-butanediol dehydrogenase / diacetyl reductase: CS378_17520.
- Very-long-chain acyl-CoA <=> Very-long-chain alpha-carboxyacyl-CoA. ATP + Very-long-chain acyl-CoA + HCO3- <=> ADP + Orthophosphate + Very-long-chain alpha-carboxyacyl-CoA (R13256, EC 6.4.1.-). Catalysed by acetyl-CoA/propionyl-CoA/long-chain acyl-CoA carboxylase, biotin carboxylase, biotin carboxyl carrier protein: CS378_06915; long-chain acyl-CoA carboxylase carboxyl transferase subunit: CS378_17705; propionyl-CoA/long-chain acyl-CoA carboxylase carboxyl transferase subunit: CS378_06870; acyl-CoA carboxylase epsilon subunit: CS378_06875.
- Bilirubin <=> Biliverdin. Bilirubin + Oxidised coenzyme F420-(gamma-Glu)n <=> Biliverdin + Reduced coenzyme F420-(gamma-Glu)n (R12481, EC 1.3.98.-). Catalysed by F420H(2)-dependent biliverdin reductase: CS378_03560.
- Links Long-chain (3R)-3-hydroxyacyl-[acyl-carrier protein] and Long-chain trans-2-enoyl-[acyl-carrier protein]. Long-chain (3R)-3-hydroxyacyl-[acyl-carrier protein] <=> Long-chain trans-2-enoyl-[acyl-carrier protein] + H2O (R13260, EC 4.2.1.-). Catalysed by meromycolic acid (3R)-3-hydroxyacyl-[acyl-carrier protein] dehydratase HadA: CS378_08455; meromycolic acid (3R)-3-hydroxyacyl-[acyl-carrier protein] dehydratase HadB: CS378_08450.
- Links Very-long-chain (3R)-3-hydroxyacyl-[acyl-carrier protein] and Very-long-chain 3-oxoacyl-[acyl-carrier protein]. Very-long-chain (3R)-3-hydroxyacyl-[acyl-carrier protein] + NADP+ <=> Very-long-chain 3-oxoacyl-[acyl-carrier protein] + NADPH + H+ (R13263, EC 1.1.1.-). Catalysed by meromycolic acid 3-oxoacyl-[acyl-carrier protein] reductase: CS378_03165.
- Links Very-long-chain (3R)-3-hydroxyacyl-[acyl-carrier protein] and Very-long-chain trans-2-enoyl-[acyl-carrier protein]. Very-long-chain (3R)-3-hydroxyacyl-[acyl-carrier protein] <=> Very-long-chain trans-2-enoyl-[acyl-carrier protein] + H2O (R13264, EC 4.2.1.-). Catalysed by meromycolic acid (3R)-3-hydroxyacyl-[acyl-carrier protein] dehydratase HadA: CS378_08455; meromycolic acid (3R)-3-hydroxyacyl-[acyl-carrier protein] dehydratase HadB: CS378_08450.
- Meromycolic acid <=> Meromycoloyl-[acp Pks13]. ATP + Meromycolic acid + Acyl-carrier protein <=> AMP + Diphosphate + Meromycoloyl-[acp Pks13] (R13274, EC 6.2.1.-). Catalysed by fatty acyl-AMP ligase FadD32: CS378_17695.
- Trehalose mycolic-beta-ketoester <=> Trehalose monomycolate. Trehalose monomycolate + NADP+ <=> Trehalose mycolic-beta-ketoester + NADPH + H+ (R13276). Catalysed by mycolic acid reductase: CS378_00255.
- Trehalose monomycolate <=> Trehalose dimycolate + alpha,alpha-Trehalose. 2 Trehalose monomycolate <=> alpha,alpha-Trehalose + Trehalose dimycolate (R13277, EC 2.3.1.122). Catalysed by diacylglycerol O-acyltransferase / trehalose O-mycolyltransferase / mycolyltransferase Ag85: CS378_07600, CS378_07800, CS378_17670, CS378_21085, CS378_24710.
- UDP-glucose <=> D-Glucose 1-phosphate. UTP + D-Glucose 1-phosphate <=> Diphosphate + UDP-glucose (R00289, EC 2.7.7.9). Catalysed by UTP--glucose-1-phosphate uridylyltransferase: CS378_10370, CS378_22105.
- UDP-glucose <=> Amylose. UDP-glucose + Amylose <=> UDP + Amylose (R00292, EC 2.4.1.11). Catalysed by glycogen synthase: CS378_06085.
- D-Fructose <=> D-Fructose 6-phosphate. ATP + D-Fructose <=> ADP + D-Fructose 6-phosphate (R00760, EC 2.7.1.4). Catalysed by fructokinase: CS378_23090.
- Sucrose <=> D-Fructose. Sucrose + H2O <=> D-Fructose + D-Glucose (R00801, EC 3.2.1.20). Catalysed by alpha-glucosidase: CS378_00590.
- UDP-glucose <=> alpha,alpha'-Trehalose 6-phosphate. UDP-glucose + alpha-D-Glucose 6-phosphate <=> UDP + alpha,alpha'-Trehalose 6-phosphate (R02737, EC 2.4.1.15). Catalysed by trehalose 6-phosphate synthase: CS378_04480, CS378_19930.
- alpha,alpha'-Trehalose 6-phosphate <=> alpha,alpha-Trehalose. alpha,alpha'-Trehalose 6-phosphate + H2O <=> alpha,alpha-Trehalose + Orthophosphate (R02778, EC 3.1.3.12). Catalysed by trehalose 6-phosphate phosphatase: otsB (CS378_18610).
- (S)-3-Methyl-2-oxopentanoic acid + Enzyme N6-(lipoyl)lysine <=> [Dihydrolipoyllysine-residue (2-methylpropanoyl)transferase] S-(2-methylbutanoyl)dihydrolipoyllysine + CO2 (R04225, EC 1.2.4.4). Catalysed by 2-oxoisovalerate dehydrogenase E1 component subunit alpha: pdhA (CS378_24940); 2-oxoisovalerate dehydrogenase E1 component subunit beta: CS378_24935; 2-oxoisovalerate dehydrogenase E1 component: CS378_12200.
- Prephytoene diphosphate <=> all-trans-Phytoene + Diphosphate (R07270, EC 2.5.1.32). Catalysed by 15-cis-phytoene synthase: CS378_05095.
- Enzyme N6-(dihydrolipoyl)lysine + NAD+ <=> Enzyme N6-(lipoyl)lysine + NADH + H+ (R07618, EC 1.8.1.4). Catalysed by dihydrolipoyl dehydrogenase: lpdA.

Other genes on the map:
- CS378_20095: L-lysine 6-monooxygenase [K10531; EC 1.14.13.195, 1.14.13.196]
- CS378_12215: ketoacyl-ACP synthase III [K11608; EC 2.3.1.301]
- CS378_11295: hydrolase [K12251; EC 3.5.1.53]
- CS378_17700: polyketide synthase [K12437]

Modules complete in this genome:
- Valine/isoleucine biosynthesis, pyruvate => valine / 2-oxobutanoate => isoleucine (M00019)
- Cysteine biosynthesis, serine => cysteine (M00021)
- Shikimate pathway, phosphoenolpyruvate + erythrose-4P => chorismate (M00022)
- C10-C20 isoprenoid biosynthesis, bacteria (M00364)
- C10-C20 isoprenoid biosynthesis, archaea (M00365)
- Histidine biosynthesis, PRPP => histidine (M00026)
- Threonine biosynthesis, aspartate => homoserine => threonine (M00018)
- C5 isoprenoid biosynthesis, non-mevalonate pathway (M00096)
- Lycopene biosynthesis, geranylgeranyl-PP => lycopene (M00097)
- Leucine biosynthesis, 2-oxoisovalerate => 2-oxoisocaproate (M00432)
- Siroheme biosynthesis, glutamyl-tRNA => siroheme (M00846)
- dTDP-L-Rha biosynthesis, Glc-1P => dTDP-L-Rha (M00793)

Related pathways:
- Glycolysis / Gluconeogenesis; Citrate cycle (TCA cycle); Pentose phosphate pathway; Ascorbate and aldarate metabolism; Cutin, suberine and wax biosynthesis; Mycolic acid biosynthesis; Steroid biosynthesis; Ubiquinone and other terpenoid-quinone biosynthesis; Arginine biosynthesis; Purine metabolism; Alanine, aspartate and glutamate metabolism; Glycine, serine and threonine metabolism; Monobactam biosynthesis; Cysteine and methionine metabolism; Valine, leucine and isoleucine degradation; Valine, leucine and isoleucine biosynthesis; Lysine biosynthesis; Carbapenem biosynthesis; Histidine metabolism; Tryptophan metabolism; Phenylalanine, tyrosine and tryptophan biosynthesis; Novobiocin biosynthesis; Phosphonate and phosphinate metabolism; Cyanoamino acid metabolism; Starch and sucrose metabolism; Streptomycin biosynthesis; Polyketide sugar unit biosynthesis; Acarbose and validamycin biosynthesis; Glycerolipid metabolism; Glycerophospholipid metabolism; alpha-Linolenic acid metabolism; Glyoxylate and dicarboxylate metabolism; Butanoate metabolism; Riboflavin metabolism; Pantothenate and CoA biosynthesis; Porphyrin metabolism; Terpenoid backbone biosynthesis; Carotenoid biosynthesis; Biosynthesis of various plant secondary metabolites; Biosynthesis of siderophore group nonribosomal peptides; Biosynthesis of type II polyketide products
